Path2Models BMID000000142218: Zeatin biosynthesis
Organism: Streptococcus pneumoniae SPN994038
1 reaction and 1 gene.
The model assigns no subsystems; reactions are grouped by the KEGG pathway of their KEGG reaction, so a group may be only a fragment of its pathway. Arrows are two-way because the pipeline did not curate directions.

1. delta2-isopentenyl-diphosphate:tRNA isopentenyltransferase, EC 2.5.1.75, 2.5.1.8
   Dimethylallyl diphosphate + polynucleotide ⇌ diphosphate(3-) + tRNA containing 6-isopentenyladenosine  (intracellular)
   Genes: SPN994038_06060